One subsystem of Path2Models BMID000000141225, a genome-scale metabolic model of Streptococcus pyogenes serotype M3 (strain SSI-1): 7 reactions and 11 genes.
The model assigns no subsystems; reactions are grouped by the KEGG pathway of their KEGG reaction, so a group may be only a fragment of its pathway. Arrows are two-way because the pipeline did not curate directions.

reaction | equation | compartment | EC | gene rule | PMID
ATP:D-glucose 6-phosphotransferase | H(+) + beta-D-glucose 6-phosphate(2-) + ADP <-> ATP + D-glucopyranose | intracellular | 2.7.1.1, 2.7.1.2 | SPs0682 | -
1D-myo-Inositol 3-phosphate phosphohydrolase | H2O + 1D-myo-inositol 3-phosphate(2-) <-> myo-inositol + phosphate | intracellular | 3.1.3.25 | SPs1083 | -
dTDP-6-deoxy-L-talose:NADP+ 4-oxidoreductase | H(+) + dTDP-4-dehydro-6-deoxy-L-mannose(2-) + NADPH <-> NADP(+) + dTDP-6-deoxy-beta-L-mannose | intracellular | 1.1.1.133, 1.1.1.134 | SPs1333 or MetaCyc_GHDO_1392_MONOMER | -
dTDP-4-dehydro-6-deoxy-D-glucose 3,5-epimerase | dTDP-4-dehydro-6-deoxy-L-mannose(2-) <-> dTDP-4-dehydro-6-deoxy-alpha-D-glucose | intracellular | 5.1.3.13 | SPs1205 or MetaCyc_GHDO_1261_MONOMER | -
dTDPglucose 4,6-hydro-lyase | H2O + dTDP-4-dehydro-6-deoxy-alpha-D-glucose <-> dTDP-alpha-D-glucose | intracellular | 4.2.1.46 | SPs1204 or MetaCyc_GHDO_1260_MONOMER | -
dTTP:alpha-D-glucose-1-phosphate thymidylyltransferase | H(+) + diphosphate(3-) + dTDP-alpha-D-glucose <-> H(+) + dTTP(3-) + alpha-D-glucose 1-phosphate(2-) | intracellular | 2.7.7.24, 2.7.7.33 | SPs1206 or MetaCyc_GHDO_1262_MONOMER | -
alpha-D-Glucose 1-phosphate 1,6-phosphomutase | beta-D-glucose 6-phosphate(2-) <-> alpha-D-glucose 1-phosphate(2-) | intracellular | 5.4.2.2, 5.4.2.5 | SPs1064 | -

Genes: SPs0682, SPs1083, SPs1333, MetaCyc_GHDO_1392_MONOMER, SPs1205, MetaCyc_GHDO_1261_MONOMER, SPs1204, MetaCyc_GHDO_1260_MONOMER, SPs1206, MetaCyc_GHDO_1262_MONOMER, SPs1064

Subsystem: Streptomycin biosynthesis